Path2Models BMID000000140733: D-Glutamine and D-glutamate metabolism
Organism: Helicobacter pylori (strain ATCC 700392 / 26695)
6 reactions and 6 genes.
The model assigns no subsystems; reactions are grouped by the KEGG pathway of their KEGG reaction, so a group may be only a fragment of its pathway. Arrows are two-way because the pipeline did not curate directions.

1. UDP-N-acetylmuramoyl-L-alanine:D-glutamate ligase(ADP-forming) (MNXR5205_i), EC 6.3.2.9
   H(+) + ADP + phosphate + UDP-N-acetylmuramoyl-L-alanyl-D-glutamate(4-) <-> UDP-N-acetylmuramoyl-L-alaninate(3-) + ATP + D-glutamate  (intracellular)
   Genes: HP0494

2. glutamate racemase (MNXR31606_i), EC 5.1.1.3
   L-glutamate <-> D-glutamate  (intracellular)
   Genes: HP0549

3. UDP-N-acetylmuramate:L-alanine ligase (ADP-forming) (MNXR55986_i), EC 6.3.2.8
   H(+) + UDP-N-acetylmuramoyl-L-alaninate(3-) + ADP + phosphate <-> ATP + L-alanine zwitterion + UDP-N-acetyl-alpha-D-muramate  (intracellular)
   Genes: HP0623

4. L-Glutamine amidohydrolase (MNXR32746_i), EC 1.4.1.13, 1.4.7.1, 3.5.1.2, 3.5.1.38, 4.3.3.6, 6.3.5.4, 6.3.5.5
   H2O + L-glutamine zwitterion <-> NH4(+) + L-glutamate  (intracellular)
   Genes: HP0512

5. L-Glutamate:NADP+ oxidoreductase (deaminating) (MNXR33333_i), EC 1.4.1.13, 1.4.1.2, 1.4.1.3, 1.4.1.4
   H2O + NADP(+) + L-glutamate <-> H(+) + NH4(+) + 2-oxoglutarate + NADPH  (intracellular)
   Genes: HP0380 or HP0672

6. L-glutamate:NAD+ oxidoreductase (deaminating) (MNXR32818_i), EC 1.4.1.2, 1.4.1.3, 1.4.1.4
   H2O + NAD(+) + L-glutamate <-> H(+) + NADH(2-) + NH4(+) + 2-oxoglutarate  (intracellular)
   Genes: HP0380 or HP0672

Genes: HP0380, HP0672, HP0623, HP0494, HP0549, HP0512